Glycosphingolipid biosynthesis-ganglio series in Homo sapiens
Subsystem of HS_578T (SysBioChalmers/EnzymeConstrained_humanModels), a genome-scale metabolic model of Homo sapiens. It holds 25 reactions and 15 genes.

1. Exo-Alpha-Sialidase, EC 3.2.1.18
   GQ1b + H2O → GT1b + N-acetylneuraminate  (cytosol)
   Genes: NEU3 or NEU1

2. HMR_0845, EC 3.2.1.18
   GT1b + H2O → GD1b + N-acetylneuraminate  (cytosol)
   Genes: NEU3 or NEU1

3. Beta-Galactoside Alpha-2, 3-Sialyltransferase, EC 2.4.99.4
   CMP-N-acetylneuraminate + GD1b → CMP + GT1b + H+  (cytosol)
   Genes: ST3GAL1 or ST3GAL4 or ST3GAL2

4. HMR 0848, EC 2.4.99.-
   CMP-N-acetylneuraminate + GT1b → CMP + GQ1balpha + H+  (cytosol)
   Genes: ST6GALNAC6

5. (N-Acetylneuraminyl)-Galactosylglucosylceramide N-Acetylgalactosaminyltransferase, EC 2.4.1.92
   LacCer pool + UDP-N-acetyl-D-galactosamine → GA2 + H+ + UDP  (cytosol)
   Genes: B4GALNT1

6. Ganglioside Galactosyltransferase, EC 2.4.1.62
   GA2 + UDP-galactose → GA1 + H+ + UDP  (cytosol)
   Genes: B3GALT4

7. Beta-Galactoside Alpha-2, 3-Sialyltransferase, EC 2.4.99.4
   CMP-N-acetylneuraminate + GA1 → CMP + GM1b + H+  (cytosol)
   Genes: ST3GAL1 or ST3GAL4 or ST3GAL2

8. HMR 0823, EC 2.4.99.-, 2.4.99.7
   CMP-N-acetylneuraminate + GM1b → CMP + GD1a + H+  (cytosol)
   Genes: ST6GALNAC5 or ST6GALNAC4 or ST6GALNAC6

9. HMR_0838, EC 3.2.1.18
   GD1a + H2O → GM1 + N-acetylneuraminate  (cytosol)
   Genes: NEU3 or NEU1

10. Beta-Galactoside Alpha-2, 3-Sialyltransferase, EC 2.4.99.4
   CMP-N-acetylneuraminate + GM1 → CMP + GD1a  (cytosol)
   Genes: ST3GAL1 or ST3GAL4 or ST3GAL2

11. Alpha-N-Acetylneuraminate Alpha-2, 8-Sialyltransferase, EC 2.4.99.8
   CMP-N-acetylneuraminate + GD1a → CMP + GT1b + H+  (cytosol)
   Genes: ST8SIA1

12. Alpha-N-Acetylneuraminate Alpha-2, 8-Sialyltransferase, EC 2.4.99.8
   CMP-N-acetylneuraminate + GM1 → CMP + GD1b  (cytosol)
   Genes: ST8SIA1

13. Lactosylceramide Alpha-2, 3-Sialyltransferase, EC 2.4.99.9
   CMP-N-acetylneuraminate + GA1 → CMP + GM1  (cytosol)
   Genes: ST3GAL5

14. Beta-N-Acetylhexosaminidase, EC 3.2.1.52
   GA2 + H2O → LacCer pool + N-acetylgalactosamine  (cytosol)
   Genes: HEXB or HEXD or HEXA

15. Lactosylceramide Alpha-2, 3-Sialyltransferase, EC 2.4.99.9
   CMP-N-acetylneuraminate + LacCer pool → CMP + GM3 + H+  (cytosol)
   Genes: ST3GAL5

16. Exo-Alpha-Sialidase, EC 3.2.1.18
   GM3 + H2O → LacCer pool + N-acetylneuraminate  (cytosol)
   Genes: NEU3 or NEU1

17. (N-Acetylneuraminyl)-Galactosylglucosylceramide N-Acetylgalactosaminyltransferase, EC 2.4.1.92
   GM3 + UDP-N-acetyl-D-galactosamine → GM2 + UDP  (cytosol)
   Genes: B4GALNT1

18. Beta-N-Acetylhexosaminidase, EC 3.2.1.52
   GM2 + H2O → GM3 + N-acetylgalactosamine  (cytosol)
   Genes: HEXB or HEXD or HEXA

19. Alpha-N-Acetylneuraminate Alpha-2, 8-Sialyltransferase, EC 2.4.99.8
   CMP-N-acetylneuraminate + GM3 → CMP + GD3 + H+  (cytosol)
   Genes: ST8SIA1

20. (N-Acetylneuraminyl)-Galactosylglucosylceramide N-Acetylgalactosaminyltransferase, EC 2.4.1.92
   GD3 + UDP-N-acetyl-D-galactosamine → GD2 + H+ + UDP  (cytosol)
   Genes: B4GALNT1

21. Alpha-N-Acetylneuraminate Alpha-2, 8-Sialyltransferase, EC 2.4.99.8, 2.4.99.-
   CMP-N-acetylneuraminate + GD3 → CMP + GT3 + H+  (cytosol)
   Genes: ST8SIA1

22. HMR_0856, EC 2.4.1.92
   GT3 + UDP-N-acetyl-D-galactosamine → GT2 + H+ + UDP  (cytosol)
   Genes: B4GALNT1

23. HMR_0850, EC 3.2.1.18
   GM2 + H2O → GA2 + N-acetylneuraminate  (cytosol)
   Genes: NEU3 or NEU1

24. Lactosylceramide Alpha-2, 3-Sialyltransferase, EC 2.4.99.9
   CMP-N-acetylneuraminate + GA2 → CMP + GM2  (cytosol)
   Genes: ST3GAL5

25. Alpha-N-Acetylneuraminate Alpha-2, 8-Sialyltransferase, EC 2.4.99.8
   CMP-N-acetylneuraminate + GM2 → CMP + GD2  (cytosol)
   Genes: ST8SIA1